AGORA2 Streptococcus pneumoniae NP070: Drug metabolism
Organism: Streptococcus pneumoniae NP070
5 reactions and 3 genes.

1. Chloramphenicol Microbiota nitroreduction (CAP_NR)
   Chloramphenicol + H+ + NADPH <-> H2O + NADP+ + Nitrosochloramphenicol  (cytosol)
   Genes: 760884.3.591.peg

2. Clonazepam Microbiota nitroreduction (CZP_NR)
   Clonazepam + 3 H+ + 3 NADPH <-> 7-Aminoclonazepam + 2 H2O + 3 NADP+  (cytosol)
   Genes: 760884.3.591.peg

3. Cytidine Deaminase (Gemcitabine) (DFDCYTDD)
   Gemcitabine + H2O + H+ -> 2,2-Difluorodeoxyuridine + Ammonium  (cytosol)
   Genes: 760884.3.822.peg

4. B-Galactosidase (Lactulose), Extracellular (GALASE_LACTLe)
   H2O + Lactulose -> D-Fructose + D-Galactose  (extracellular space)
   Genes: 760884.3.615_8.peg

5. Nitrazepam Microbiota nitroreduction (NZP_NR)
   3 H+ + 3 NADPH + Nitrazepam, Benzalin, Neozepam <-> 7-Amino Nitrozepam + 2 H2O + 3 NADP+  (cytosol)
   Genes: 760884.3.591.peg